SRR9220546.asm1 (Gibbons-Lab/2021_microbiome_course_data): Cofactor and Prosthetic Group Metabolism
Organism: an organism or community that the file does not name
21 reactions and 23 genes.
The model file names no subsystems; reactions are grouped by the subsystem or pathway that their identifiers have in BiGG, VMH, KEGG or MetaCyc, so a group may be only a fragment of its pathway.

1. 4-Hydroxy-L-threonine synthase (4HTHRS_1)
   H2O + O-Phospho-4-hydroxy-L-threonine => 4-Hydroxy-L-threonine + Phosphate  (cytosol)
   Genes: k141_129_18

2. 4-(cytidine 5'-diphospho)-2-C-methyl-D-erythritol kinase (CDPMEK_1)
   4-(cytidine 5'-diphospho)-2-C-methyl-D-erythritol + ATP => 2-phospho-4-(cytidine 5'-diphospho)-2-C-methyl-D-erythritol + ADP + H+  (cytosol)
   Genes: k141_63_30

3. Dephospho-CoA kinase (DPCOAK_1)
   ATP + Dephospho-CoA => ADP + CoA + H+  (cytosol)
   Genes: k141_135_49

4. ATP:GTP 3'-diphosphotransferase (GTPDPK_1), EC 2.7.6.5
   ATP + GTP => AMP + Guanosine 3'-diphosphate 5'-triphosphate + H+  (cytosol)
   Genes: k141_123_28 or k141_178_38 or k141_21_13
   Rhea 22088, 22089; KEGG R00429; MetaNetX MNXR100457

5. Hydroxyethylthiazole kinase (HETZK_1)
   4-Methyl-5-(2-hydroxyethyl)-thiazole + ATP => 4-Methyl-5-(2-phosphoethyl)-thiazole + ADP + H+  (cytosol)

6. Hydroxymethylpyrimidine kinase (ATP) (HMPK1_1)
   4-Amino-5-hydroxymethyl-2-methylpyrimidine + ATP => 4-Amino-2-methyl-5-phosphomethylpyrimidine + ADP + H+  (cytosol)
   Genes: k141_169_63

7. Lipoate-ATP adenylate transferase (LIPATPT_2)
   ATP + H+ + Lipoate => Lipoyl-AMP + Diphosphate  (cytosol)
   Genes: k141_145_12

8. Mevalonate kinase (atp) (MEVK1_1)
   ATP + R Mevalonate => R 5 Phosphomevalonate + ADP + H+  (cytosol)
   Genes: k141_119_22

9. NAD kinase (NADK_1)
   ATP + NAD+ => ADP + NADP+ + H+  (cytosol)
   Genes: k141_178_39

10. Nicotinamide ribonucleotide phosphohydrolase (NMNHYD_1)
   H2O + NMN => Phosphate + N Ribosylnicotinamide  (cytosol)
   Genes: k141_88_45

11. Purine-nucleoside phosphorylase (PNP_1)
   Phosphate + N Ribosylnicotinamide <=> Nicotinamide + Alpha-D-Ribose 1-phosphate + H+  (cytosol)
   Genes: k141_183_14

12. Nucleotide phosphatase (NP1_1)
   Nicotinate D-ribonucleoside + Phosphate <=> Nicotinate + Alpha-D-Ribose 1-phosphate + H+  (cytosol)
   Genes: k141_183_14

13. Pyridoxal kinase (PYDXK_1)
   ATP + Pyridoxal => ADP + Pyridoxal 5'-phosphate + H+  (cytosol)
   Genes: k141_169_63

14. Riboflavin kinase (RBFK_1)
   ATP + Riboflavin C17H20N4O6 => ADP + FMN C17H19N4O9P + H+  (cytosol)
   Genes: k141_83_16

15. FMN adenylyltransferase (FMNAT_1)
   ATP + FMN C17H19N4O9P + H+ => FAD + Diphosphate  (cytosol)
   Genes: k141_83_16

16. Staphyloferrin A Mediated Iron Acquisition (SMIA1)
   Fe2+ + Staphyloferrin A <=> Iron bound extracellular staphyloferrin A  (extracellular space)
   Genes: k141_103_6 and k141_103_8

17. Staphyloferrin B Mediated Iron Acquisition (SMIB1)
   Fe2+ + Staphyloferrin B <=> Iron bound extracellular staphyloferrin B  (extracellular space)
   Genes: k141_103_6 and k141_103_8

18. Superoxide dismutase (SPODM_1)
   2 Superoxide anion + 2 H+ => Hydrogen peroxide + O2  (cytosol)
   Genes: k141_102_11

19. Hydrogen peroxide reductase (thioredoxin) (THIORDXi), EC 1.11.1.15, 1.11.1.16
   Hydrogen peroxide + Reduced thioredoxin => 2 H2O + Oxidized thioredoxin  (cytosol)
   Genes: k141_178_1 or k141_31_48 or (k141_111_56 and k141_111_57) or (k141_178_1 and k141_31_48) or (k141_111_56 and k141_111_57 and k141_31_48)
   MetaNetX MNXR104815

20. Thiazole phosphate synthesis (THZPSN_1)
   ATP + L-Cysteine + 1-deoxy-D-xylulose 5-phosphate + L-Tyrosine => 4-Hydroxy-benzyl alcohol + 4-Methyl-5-(2-phosphoethyl)-thiazole + L-Alanine + AMP + CO2 + H2O + Diphosphate + H+  (cytosol)
   Genes: k141_173_57 or k141_24_13

21. Thiamine diphosphokinase (TMDPK_1)
   ATP + Thiamin => AMP + Thiamine diphosphate + H+  (cytosol)
   Genes: k141_63_6

Genes: k141_129_18, k141_63_30, k141_135_49, k141_83_16, k141_123_28, k141_178_38, k141_21_13, k141_169_63, k141_145_12, k141_119_22, k141_178_39, k141_88_45, k141_183_14, k141_103_6, k141_103_8, k141_102_11, k141_178_1, k141_31_48, k141_111_56, k141_111_57, k141_173_57, k141_24_13, k141_63_6